Reactions with no subsystem in Staphylococcus lugdunensis
Subsystem of 28035.9 (emmamglass/PATHGENN), a genome-scale metabolic model of Staphylococcus lugdunensis. It holds 97 reactions and 129 genes.
The model names genes by KEGG entries, such as mfol:DXT68_14260. These are probably homologs, not this organism's own genes.

1. Cyanoglycoside glucohydrolase (rxn32425_c), EC 3.2.1.21
   Cyanoglycoside + H2O <-> Cyanohydrin + D-Glucose  (cytosol)
   Genes: mfol:DXT68_14260 or now:GBF35_11770

2. Pled (rxn26310_c), EC 2.7.7.65
   2 GTP <-> cdiGMP + 2 PPi + 2 H+  (cytosol)
   Genes: syz:MYO_12290 or gba:J421_2715 or hmr:Hipma_0333 or cad:Curi_c28900 or ren:EF513_01335 or rpod:E0E05_07375 or dap:Dacet_1843 or ecog:FIV45_08635 or kst:KSMBR1_1896 or caby:Cabys_1929

3. Malate Oxidase (rxn20161_c), EC 1.1.3.3
   O2 + L-Malate -> H2O2 + Oxaloacetate  (cytosol)
   Genes: slg:SLGD_00379 or slg:SLGD_00674

4. NADH:(quinone-acceptor) oxidoreductase (rxn06429_c), EC 1.6.5.2
   Vitamin K + NADH + H+ <-> Reduced Vitamin K + NAD  (cytosol)
   Genes: asx:CDL62_16790 or tmo:TMO_c0137 or pdh:B9T62_06150 or esj:SJ05684_b55300 or swa:A284_10550 or pep:AQ505_17415

5. 3'(2'),5'-BISPHOSPHATE-NUCLEOTIDASE-RXN (rxn32810_c), EC 3.1.3.7
   Adenosine 3-5-bisphosphate + H2O -> Phosphate + AMP  (cytosol)
   Genes: pca:Pcar_1558 or dat:HRM2_10850 or slg:SLGD_01226 or kst:KSMBR1_2007

6. 2-Propyn-1-al:NAD+ oxidoreductase (rxn32956_c), EC 1.2.1.3
   2-Propyn-1-al + H2O + NAD <-> Propynoate + NADH + 2 H+  (cytosol)
   Genes: slg:SLGD_00902 or slg:SLGD_00479 or slg:SLGD_01007

7. [enzyme]-S-sulfanylcysteine:tRNA-uridine sulfurtransferase(ATP-hydrolysing) (rxn14132_c), EC 2.8.1.4
   tRNA uridine + C15812 + ATP <-> tRNA containing s2U + C15811 + PPi + AMP  (cytosol)
   Genes: slg:SLGD_01298

8. O3-Acetyl-L-serine acetate-lyase (adding hydrogen sulfide) (rxn33241_c), EC 2.5.1.47, 2.5.1.49
   H2S2O3 + O-Acetyl-L-serine + trdrd <-> Acetate + H+ + Sulfite + L-Cysteine + trdox  (cytosol)
   Genes: gfe:Gferi_06120 or lgn:ABM34_10170 or slg:SLGD_02395 or slg:SLGD_00524

9. Hydrogen Sulfide Nadp Oxidoreductase (rxn31408_c)
   3 H2O + NADP + H2S <-> NADPH + 5 H+ + Sulfite  (cytosol)
   Genes: slg:SLGD_00357 or rpc:RPC_0660 or sln:SLUG_03510

10. O-Succinylhomoserine (Thiol)-Lyase (rxn32907_c), EC 2.5.1.48
   L-Cysteine + O-Succinyl-L-homoserine -> Cystathionine + Succinate + H+  (cytosol)
   Genes: slg:SLGD_02500

11. Protein biosynthesis (protein_rxn)
   0.5 L-Alanine + 0.25 L-Arginine + 0.5 L-Asparagine + 0.5 L-Aspartate + 0.05 L-Cysteine + 0.25 L-Glutamine + 0.5 L-Glutamate + 0.5 Glycine + 0.05 L-Histidine + 0.5 L-Isoleucine + 0.5 L-Leucine + 0.5 L-Lysine + 0.25 L-Methionine + 0.5 L-Phenylalanine + 0.25 L-Proline + 0.5 L-Serine + 0.5 L-Threonine + 0.05 L-Tryptophan + 0.25 L-Tyrosine + 0.5 L-Valine + H2O + 20 ATP -> Protein biosynthesis + 20 ADP + 20 Phosphate  (cytosol)

12. Biomass Reaction (biomass_GmPos)
   0.4 Protein biosynthesis + 0.15 RNA transcription + 0.05 DNA replication + 0.05 Lipid + 0.2 Cell Wall polymer + 0.2 Cofactor Pool + 20 H2O + 20 ATP -> Biomass + 20 ADP + 20 Phosphate  (cytosol)

13. Aconitate Hydratase, Glyoxysome (rxn35518_c), EC 4.2.1.3
   Citrate <-> Isocitrate  (cytosol)
   Genes: slg:SLGD_01549

14. ATP:adenylylsulfate 3'-phosphotransferase (rxn03372_c), EC 2.7.1.25
   Adenylylselenate + ATP <-> 3'-Phosphoadenylylselenate + ADP + H+  (cytosol)
   Genes: pcay:FRD00_13355 or aoz:HUE56_19560 or aol:S58_11700 or slg:SLGD_00362 or bvl:BF3285c1_0489 or fer:FNB15_04195

15. (S)-2-Acetolactate pyruvate-lyase (carboxylating) (rxn34626_c), EC 2.2.1.6
   Pyruvate + 2-Hydroxyethyl-ThPP <-> TPP + (2S)-2-hydroxy-2-methyl-3-oxobutanoate  (cytosol)
   Genes: slg:SLGD_00967 or slg:SLGD_00968 or slg:SLGD_00399

16. (S)-2-Aceto-2-hydroxybutanoate pyruvate-lyase (carboxylating) (rxn31792_c), EC 2.2.1.6
   2-Oxobutyrate + 2-Hydroxyethyl-ThPP <-> 2-Aceto-2-hydroxybutanoate + TPP  (cytosol)
   Genes: slg:SLGD_00967 or slg:SLGD_00968 or slg:SLGD_00399

17. 2-Acetolactate pyruvate-lyase (carboxylating) (rxn33391_c), EC 2.2.1.6
   Pyruvate + 2-Hydroxyethyl-ThPP <-> TPP + ALCTT  (cytosol)
   Genes: slg:SLGD_00967 or slg:SLGD_00968 or slg:SLGD_00399

18. dTDPglucose 4-epimerase (rxn32605_c), EC 5.1.3.2
   dTDPglucose <-> dTDP-galactose  (cytosol)
   Genes: nos:Nos7107_1715 or slg:SLGD_00434 or puv:PUV_23990 or slg:SLGD_00336

19. 4-(phosphonooxy)threonine:NAD oxidoreductase (rxn11663_c), EC 1.1.1.262
   NAD + 4-(Phosphonooxy)-threonine -> NADH + CO2 + 3-Amino-2-oxopropyl phosphate  (cytosol)
   Genes: rhj:HZY79_12550

20. ATP:N-acetyl-D-glucosamine 1-phosphotransferase (rxn15882_c), EC 2.7.1.162
   N-Acetyl-beta-D-glucosamine + ATP <-> 2-acetamido-2-deoxy-1-O-phosphonato-alpha-D-glucopyranose + ADP + H+  (cytosol)
   Genes: pmz:HMPREF0659_A5818 or mcg:GL4_0568

21. R05617_c (rxn31476_c)
   14 Farnesylfarnesylgeraniol + 37 1-4-Dihydroxy-2-naphthoate <-> 47 2dmmq7 + 27 CO2 + 14 PPi + 135 H+  (cytosol)
   Genes: slg:SLGD_01831

22. N-Acetylmuramoyl-Ala amidohydrolase (rxn02875_c), EC 3.5.1.28
   N-Acetylmuramoyl-Ala + H2O <-> N-Acetyl-D-muramoate + L-Alanine  (cytosol)
   Genes: slg:SLGD_02076 or scap:AYP1020_2122 or slg:SLGD_02235 or tpz:Tph_c18470 or slg:SLGD_01289 or snl:BJD96_08690 or lbh:Lbuc_1998 or bcy:Bcer98_3449 or cdj:BFC22_03470

23. Monocarboxylic acid amide amidohydrolase (rxn06522_c), EC 3.5.1.4
   Monocarboxylic acid amide + H2O <-> NH3 + Carboxylic acid  (cytosol)
   Genes: vei:Veis_0353 or lagg:B0E33_10030

24. tRNA-guanine:queuine tRNA-ribosyltransferase (rxn06485_c), EC 2.4.2.29
   Base Q + tRNA guanine <-> tRNA queuine + Guanine  (cytosol)
   Genes: slg:SLGD_01282 or psf:PSE_3210

25. menaquinol:O2 oxidoreductase (H+-transporting) (rxn16334_c), EC 1.10.3.12
   O2 + 2 Menaquinol <-> 2 H2O + 2 mql7  (cytosol)
   Genes: slg:SLGD_01817 or slg:SLGD_01815 or slg:SLGD_01816 or slg:SLGD_01814

26. UDP-N-acetyl-D-glucosamine:protein-O-beta-N-acetyl-D-glucosaminyl transferase (rxn16520_c), EC 2.4.1.255
   [Protein]-L-serine + UDP-N-acetylglucosamine <-> [Protein]-3-O-(N-acetyl-D-glucosaminyl)-L-serine + UDP  (cytosol)
   Genes: cyc:PCC7424_2942 or cyp:PCC8801_3267

27. glutathione-disulfide reductase (rxn34789_c), EC 1.8.1.7
   NADH + H+ + Oxidized glutathione <-> NAD + 2 GSH  (cytosol)
   Genes: llm:llmg_2331

28. N-acyl-L-homoserine-lactone lactonohydrolase (rxn14399_c), EC 3.1.1.81
   N-Acyl-L-homoserine lactone + H2O <-> N-Acyl-L-homoserine + H+  (cytosol)
   Genes: gac:GACE_1504 or slg:SLGD_02468

29. 2-dehydro-L-idonate:NADP+ 5-oxidoreductase (rxn15833_c), EC 1.1.1.274
   2-Dehydro-D-galactonate + NADP <-> 2,5-diketo-D-gluconate + NADPH + H+  (cytosol)
   Genes: req:REQ_12270 or axx:ERS451415_02120

30. Methanol Hydrogen Peroxide Oxidoreductase (rxn31397_c), EC 1.11.1.21, 1.11.1.6, 1.11.1.7
   Methanol + H2O2 -> Formaldehyde + 2 H2O  (cytosol)
   Genes: slg:SLGD_01564 or rsa:RSal33209_0845

31. (5-L-Glutamyl)-Peptide:Se-Methylselenocysteine 5-Glutamyltransferase (rxn06817_c), EC 2.3.2.2
   Se-Methylselenocysteine + (5-L-Glutamyl)-peptide <-> 5-L-Glutamyl-Se-methylselenocysteine + Peptide  (cytosol)
   Genes: slg:SLGD_00466

32. gamma-glutamyltranspeptidase family protein (rxn31675_c), EC 2.3.2.2
   Leukotriene C4 + H2O <-> LTD4 + 2-Aminoglutaric acid  (cytosol)
   Genes: slg:SLGD_00466

33. Gamma Glutamyl Beta Aminopropiononitrile Amidohydrolase (rxn31443_c)
   2-Aminoglutaric acid + H+ + L-3-Cyanoalanine -> gamma-Glutamyl-3-aminopropiononitrile + H2O + CO2  (cytosol)
   Genes: slg:SLGD_00466

34. 4,4'-Diapophytoene:Fad Oxidoreductase (rxn16536_c), EC 1.3.8.2
   (4E,6E,8E,10E,12E,14E,16E,18E,20E)-2,6,10,15,19,23-hexamethyltetracosa-2,4,6,8,10,12,14,16,18,20,22-undecaene + 4 FADH2 -> 4 FAD + Dehydrosqualene  (cytosol)
   Genes: slg:SLGD_00188

35. Glycodeoxycholate amidohydrolase (rxn03094_c), EC 3.5.1.24
   Glycodeoxycholate + H2O <-> Deoxycholate + Glycine  (cytosol)
   Genes: cbb:CLD_2374 or cbf:CLI_2250

36. Taurodeoxycholate amidohydrolase (rxn03095_c), EC 3.5.1.24
   Taurodeoxycholate + H2O <-> Taurine + Deoxycholate  (cytosol)
   Genes: cbb:CLD_2374 or cbf:CLI_2250

37. D-glucitol:NADP+ oxidoreductase (rxn05085_c), EC 1.1.1.289
   Sorbitol + NADP <-> L-Sorbose + NADPH + H+  (cytosol)
   Genes: capr:EQM14_03885

38. CTP:tRNA cytidylyltransferase (rxn16221_c), EC 2.7.7.72
   tRNA with a 3' cytidine + CTP <-> tRNA with a 3' CC + PPi + H+  (cytosol)
   Genes: slg:SLGD_01448 or cni:Calni_0967

39. ATP:tRNA adenylyltransferase (rxn16223_c), EC 2.7.7.72
   tRNA with a 3' CC + ATP <-> tRNA with a 3' CCA end + PPi + H+  (cytosol)
   Genes: slg:SLGD_01448 or cni:Calni_0967

40. rxn03282 (rxn03282_c), EC 1.1.1.1
   5beta-Cholestane-3alpha,7alpha,26-triol + NAD <-> NADH + H+ + 3alpha,7alpha-Dihydroxy-5beta-cholestan-26-al  (cytosol)
   Genes: std:SPPN_10495 or reh:H16_B1699

41. 3alpha,7alpha-Dihydroxy-5beta-cholestan-26-al:NAD+ oxidoreductase (rxn33557_c), EC 1.2.1.3
   3alpha,7alpha-Dihydroxy-5beta-cholestan-26-al + H2O + NAD <-> 3alpha,7alpha-Dihydroxy-5beta-cholestanate + NADH + 2 H+  (cytosol)
   Genes: slg:SLGD_00902 or slg:SLGD_00479 or slg:SLGD_01007

42. Dihydrolipoyllysine-Residue (2-Methylpropanoyl)Transferase, Isovaleryl-Coa Forming (rxn35539_c), EC 2.3.1.168
   S-(3-Methylbutanoyl)-dihydrolipoamide + CoA <-> Isovaleryl-CoA + Dihydrolipoamide  (cytosol)
   Genes: slg:SLGD_01400

43. Dihydrolipoamide Dehydrogenase (rxn38078_c), EC 1.8.1.4
   Dihydrolipoamide + NAD <-> NADH + H+ + Lipoamide  (cytosol)
   Genes: slg:SLGD_01397 or cbar:PATL70BA_2412 or slg:SLGD_00229 or slg:SLGD_01779 or slg:SLGD_00513

44. PYRUVATEDECARB-RXN (rxn38276_c), EC 1.2.4.1
   Lipoamide + Pyruvate + H+ -> S-Acetyldihydrolipoamide + CO2  (cytosol)
   Genes: slg:SLGD_01781 or pet:PEIBARAKI_5469 or slg:SLGD_01782 or ppd:Ppro_1027

45. 3-Methyl-2-Oxobutanoate:Lipoamide Oxidoreductase(Decarboxylating And Acceptor-2-Methylpropanoylating) (rxn30541_c), EC 1.2.4.4
   3-Methyl-2-oxobutanoate + H+ + Lipoamide -> S-(2-Methylpropionyl)-dihydrolipoamide + CO2  (cytosol)
   Genes: slg:SLGD_01398 or sln:SLUG_13960 or sta:STHERM_c19760

46. 2-oxoisovalerate dehydrogenase, putative / 3-methyl-2-oxobutanoate dehydrogenase, putative / branched-chain alpha-keto acid dehydrogenase E1 alpha subunit, putative (rxn31250_c), EC 1.2.4.4
   2-Oxo-3-methylvalerate + H+ + Lipoamide <-> S-(2-Methylbutanoyl)-dihydrolipoamide + CO2  (cytosol)
   Genes: slg:SLGD_01398 or sln:SLUG_13960 or sta:STHERM_c19760

47. Dihydrolipoyllysine-Residue (2-Methylpropanoyl)Transferase, 2-Methylbutanoyl-Coa Forming (rxn35537_c), EC 2.3.1.168
   CoA + S-(2-Methylbutanoyl)-dihydrolipoamide <-> 2-Methylbutyryl-CoA + Dihydrolipoamide  (cytosol)
   Genes: slg:SLGD_01400

48. UDP-glucose:ditrans,octacis-undecaprenyl-phosphate glucose phosphotransferase (rxn16485_c), EC 2.7.8.31
   (2Z,6Z,10Z,14Z,18Z,22Z,26Z,30Z,34E,38E)-3,7,11,15,19,23,27,31,35,39,43-undecamethyltetratetraconta-2,6,10,14,18,22,26,30,34,38,42-undecaen-1-yl phosphate + UDP-glucose <-> alpha-D-Glucopyranosyl-diphospho-ditrans,octacis-undecaprenol + UMP  (cytosol)
   Genes: bxy:BXY_01710

49. Atp:L-Selenomethione S-Adenosyltransferase (rxn03264_c), EC 2.5.1.6
   H2O + ATP + Selenomethionine <-> Se-Adenosylselenomethionine + Phosphate + PPi + H+  (cytosol)
   Genes: slg:SLGD_01149

50. acetyl-CoA:phosphinothricin N-acetyltransferase (rxn15875_c), EC 2.3.1.183
   L-2-Amino-4-(hydroxymethylphosphinyl)butanoate + Acetyl-CoA <-> N-Acetylphinothricin + CoA + H+  (cytosol)
   Genes: mmw:Mmwyl1_0493

51. Acylphosphatase (rxn34191_c), EC 3.6.1.7
   H2O + 1,3-Bisphospho-D-glycerate -> Phosphate + H+ + 3-Phosphoglycerate  (cytosol)
   Genes: slg:SLGD_01498

52. Purine-Nucleoside:Phosphate Ribosyltransferase (rxn01684_c), EC 2.4.2.1
   Purine + Ribose 1-phosphate -> Nebularine + Phosphate  (cytosol)
   Genes: slg:SLGD_00877

53. Udp Glucose Nad 6 Oxidoreductase (rxn31394_c)
   H2O + NAD + UDP-glucose -> NADH + 4 H+ + UDPglucuronate  (cytosol)
   Genes: lrm:LRC_01090

54. 1.3.1.10-RXN (rxn37889_c), EC 1.3.1.104, 1.3.1.39
   Acyl-[acyl-carrier protein] + NADP <-> trans-2,3-Dehydroacyl-[acyl-carrier protein] + NADPH + H+  (cytosol)
   Genes: slg:SLGD_01858

55. 4-Carboxy-4-hydroxy-2-oxoadipate hydro-lyase (rxn03272_c), EC 4.2.1.80
   4-Carboxy-4-hydroxy-2-oxoadipate <-> 4-Carboxy-2-oxo-3-hexenedioate + H2O  (cytosol)
   Genes: ebw:BWG_0239 or slg:SLGD_02480

56. Protein N6 Octanoyl Lysine Sulfur Sulfurtransferase (rxn31528_c)
   2 S + Protein N6-(octanoyl)lysine + S-Adenosyl-L-methionine <-> L-Methionine + H+ + 5'-Deoxyadenosine + Protein N6-(lipoyl)lysine  (cytosol)
   Genes: slg:SLGD_01948

57. 2-oxoglutarate synthase (rxn31312_c), EC 1.2.7.3
   CO2 + H+ + Succinyl-CoA + Reducedferredoxin <-> CoA + 2-Oxoglutarate + Oxidizedferredoxin  (cytosol)
   Genes: slg:SLGD_01605 or slg:SLGD_01604

58. GDP-mannose:D-Glc-beta-(1->4)-Glc-alpha-1-diphospho-ditrans,octacis-undecaprenol 3-alpha-mannosyltransferase (rxn16581_c), EC 2.4.1.252
   D-Glc-beta-(1->4)-Glc-alpha-1-diphospho-ditrans,octacis-undecaprenol + GDP-mannose <-> D-Man-alpha-(1->3)-D-Glc-beta-(1->4)-D-Glc-alpha-1-diphospho-ditrans,octacis-undecaprenol + GDP  (cytosol)
   Genes: prd:F7984_04750 or mmb:Mmol_1788

59. Farnesyl-Diphosphate:Farnesyl-Diphosphate Farnesyltransferase (4,4'-Diapophytoene Forming) (rxn11684_c), EC 2.5.1.96
   2 Farnesyldiphosphate -> 2 PPi + 2 H+ + Dehydrosqualene  (cytosol)
   Genes: slg:SLGD_00187

60. 6-Phospho-Beta-D-Glucosyl-(1->4)-D-Glucose 6-Phosphoglucohydrolase (rxn15078_c), EC 3.2.1.86
   cellobiose 6-phoshate + H2O <-> beta-D-Glucose + beta-D-Glucose 6-phosphate  (cytosol)
   Genes: slg:SLGD_00382

61. Glucose 6-Phosphate Dehydrogenase (G6P-A) (rxn35355_c), EC 1.1.1.49
   NADP + 6-O-phosphonato-alpha-D-glucopyranose <-> NADPH + H+ + 6-phospho-D-glucono-1-5-lactone  (cytosol)
   Genes: slg:SLGD_01408

62. Fructokinase (rxn33497_c), EC 2.7.1.1, 2.7.1.4
   ATP + D-Fructose <-> ADP + H+ + D-fructose-6-phosphate  (cytosol)
   Genes: slg:SLGD_00982

63. 4-amino-2-methyl-5-phosphomethylpyrimidine synthetase (rxn10095_c)
   H2O + AIR -> 2 Formate + 4 H+ + 4-Amino-5-phosphomethyl-2-methylpyrimidine  (cytosol)

64. glycerol-3-phosphate acyltransferase (C14:0) (rxn08547_c), EC 2.3.1.15
   Glycerol-3-phosphate + Myristoyl-ACP -> 1-tetradecanoyl-sn-glycerol 3-phosphate + ACP  (cytosol)

65. Palmitate-[Acyl-Carrier-Protein] Ligase (rxn08016_c), EC 6.2.1.20
   ATP + Palmitate + ACP -> PPi + AMP + 2 H+ + Palmitoyl-ACP  (cytosol)

66. 1-tetradecanoyl-sn-glycerol 3-phosphate O-acyltransferase (n-C14:0) (rxn08084_c), EC 2.3.1.51
   1-tetradecanoyl-sn-glycerol 3-phosphate + H+ + Myristoyl-ACP -> 1,2-ditetradecanoyl-sn-glycerol 3-phosphate + ACP  (cytosol)

67. Phosphatidate phosphatase (n-C14:0) (rxn09063_c), EC 3.1.3.4
   H2O + 1,2-ditetradecanoyl-sn-glycerol 3-phosphate -> Phosphate + H+ + 1,2-Diacyl-sn-glycerol ditetradecanoyl  (cytosol)

68. myristoyl-UDP-glucosyltransferase (monoglucosyl) (rxn10281_c)
   1,2-Diacyl-sn-glycerol ditetradecanoyl + UDP-glucose -> UDP + Monoglucosyl-1,2 dimyristoylglycerol  (cytosol)

69. Lipid composition (lipid_rxn)
   0.005 Phosphatidylglycerophosphate ditetradecanoyl + 0.005 Phosphatidylglycerophosphate dihexadecanoyl + 0.005 Diglucosyl-1,2 dipalmitoylglycerol + 0.005 Diglucosyl-1,2 dimyristoylglycerol + 0.005 Monoglucosyl-1,2 dipalmitoylglycerol + 0.005 Monoglucosyl-1,2 dimyristoylglycerol + 0.005 Phosphatidylglycerol dioctadecanoyl -> Lipid  (cytosol)

70. myristoyl-UDP-glucosyltransferase (diglucosyl) (rxn10272_c)
   UDP-glucose + Monoglucosyl-1,2 dimyristoylglycerol -> UDP + Diglucosyl-1,2 dimyristoylglycerol  (cytosol)

71. CDP-diacylglycerol synthetase (n-C14:0) (rxn08307_c), EC 2.7.7.41
   CTP + 1,2-ditetradecanoyl-sn-glycerol 3-phosphate -> PPi + H+ + CDP-1,2-ditetradecanoylglycerol  (cytosol)

72. Phosphatidylglycerol synthase (n-C14:0) (rxn09109_c), EC 2.7.8.5
   CDP-1,2-ditetradecanoylglycerol + Glycerol-3-phosphate -> CMP + Phosphatidylglycerophosphate ditetradecanoyl  (cytosol)

73. L-Aspartate:ammonia ligase (ADP-forming) (rxn00339_c), EC 6.3.1.4
   ATP + NH3 + L-Aspartate -> L-Asparagine + ADP + Phosphate + H+  (cytosol)

74. Teichoic acid biosynthesis (teichoicacid_rxn)
   N-Acetyl-beta-D-mannosaminyl-1,4-N-acetyl-D- glucosaminyldiphosphoundecaprenol + CDPglycerol -> Teichoic acid + CMP  (cytosol)

75. Gram positive cell wall biosynthesis (GmPos_cellwall)
   0.05 Teichoic acid + 1.5 generic peptidoglycan (mass) -> Cell Wall polymer  (cytosol)

76. Glycerol-3-Phosphate: Acyl-Coa Acyltransferase (16:0) (rxn10202_c), EC 2.3.1.15
   H+ + Glycerol-3-phosphate + Palmitoyl-CoA -> 1-hexadecanoyl-sn-glycerol 3-phosphate + CoA  (cytosol)

77. palmitoyl-1-acylglycerol-3-phosphate O-acyltransferase (rxn10211_c), EC 2.3.1.51
   Palmitoyl-CoA + 1-hexadecanoyl-sn-glycerol 3-phosphate -> CoA + 1,2-dihexadecanoyl-sn-glycerol 3-phosphate  (cytosol)

78. Phosphatidate phosphatase (n-C16:0) (rxn09065_c), EC 3.1.3.4
   1,2-dihexadecanoyl-sn-glycerol 3-phosphate + H2O -> 1,2-Diacyl-sn-glycerol dihexadecanoyl + Phosphate + H+  (cytosol)

79. palmitoyl-UDP-glucosyltransferase (monoglucosyl) (rxn10280_c)
   UDP-glucose + 1,2-Diacyl-sn-glycerol dihexadecanoyl -> UDP + Monoglucosyl-1,2 dipalmitoylglycerol  (cytosol)

80. palmitoyl-UDP-glucosyltransferase (diglucosyl) (rxn10271_c)
   UDP-glucose + Monoglucosyl-1,2 dipalmitoylglycerol -> UDP + Diglucosyl-1,2 dipalmitoylglycerol  (cytosol)

81. CDP-diacylglycerol synthetase (n-C16:0) (rxn08309_c), EC 2.7.7.41
   CTP + 1,2-dihexadecanoyl-sn-glycerol 3-phosphate -> PPi + H+ + CDP-1,2-dihexadecanoylglycerol  (cytosol)

82. Phosphatidylglycerol synthase (n-C16:0) (rxn09111_c), EC 2.7.8.5
   CDP-1,2-dihexadecanoylglycerol + Glycerol-3-phosphate -> CMP + Phosphatidylglycerophosphate dihexadecanoyl  (cytosol)

83. Cofactor Pool (cofactor_rxn)
   0.005 Mn2+ + 0.005 Mg + 0.005 Ca2+ + 0.005 K+ + 0.005 BIOT + 0.005 PAN + 0.005 Pyridoxol + 0.005 Folate + 0.005 Nicotinamide + 0.005 ABEE + 0.005 Riboflavin + 0.005 Thiamin + 0.005 Co2+ + 0.005 Na+ + 0.005 Fe2+ + 0.005 Cl- + 0.005 Acetyl-CoA + 0.0005 CoA + 0.0005 FAD + 0.005 NAD + 0.005 NADH + 0.005 NADP + 0.005 NADPH + 0.005 ATP + 0.005 ADP + 0.5 Phosphate + 0.005 PPi + 0.005 GTP + 0.005 GDP -> Cofactor Pool  (cytosol)

84. RNA transcription (rna_rxn)
   0.5 CTP + 0.5 UTP + 2 ATP + 0.5 GTP + H2O -> RNA transcription + 2 ADP + 2 Phosphate + PPi  (cytosol)

85. nitric oxide, NAD(P)H2:oxygen oxidoreductase (rxn03990_c), EC 1.14.12.17
   NADH + 2 O2 + 2 NO -> NAD + H+ + 2 Nitrate  (cytosol)

86. Nitrite:(acceptor) oxidoreductase (rxn14173_c), EC 1.7.99.4
   2 Cytochrome c3+ + H2O + Nitrite <-> 2 Cytochrome c2+ + Nitrate + 3 H+  (cytosol)
   Genes: mtu:Rv1736c or sln:SLUG_05980 or slg:SLGD_00597 or slg:SLGD_00600

87. Cytochrome C Oxidase (rxn33884_c), EC 1.7.2.1, 1.9.3.1
   O2 + 4 H+ + 4 Cytochrome c2+ <-> 2 H2O + 4 Cytochrome c3+  (cytosol)
   Genes: dex:HWD60_17585

88. Peptidoglycan synthesis (peptidoglycan_rxn)
   Undecaprenyl-diphospho-N-acetylmuramoyl-(N-acetylglucosamine)-L-alanyl-gamma-D-glutamyl-L-lysyl-D-alanyl-D-alanine + Undecaprenyl-diphospho-N-acetylmuramoyl--N-acetylglucosamine-L-ala-D-glu-meso-2-6-diaminopimeloyl-D-ala-D-ala + 4 ATP + H2O -> generic peptidoglycan (mass) + Bactoprenyl diphosphate + 0.5 D-Alanine + 4 ADP + 4 Phosphate  (cytosol)

89. DNA replication (dna_rxn)
   dATP + 0.5 dCTP + TTP + 0.5 dGTP + 4 ATP + H2O -> DNA replication + 4 ADP + 4 Phosphate + PPi  (cytosol)

90. Phosphatidylglycerol synthase (n-C18:0) (rxn09113_c), EC 2.7.8.5
   CDP-1,2-dioctadecanoylglycerol + Glycerol-3-phosphate -> CMP + Phosphatidylglycerophosphate dioctadecanoyl  (cytosol)

91. phosphatidylglycerol phosphate phosphatase (n-C18:0) (rxn09106_c), EC 3.1.3.27
   Phosphatidylglycerophosphate dioctadecanoyl + H2O -> Phosphatidylglycerol dioctadecanoyl + Phosphate + H+  (cytosol)

92. mevalonate kinase (gtp) (rxn09615_c)
   GTP + Mevalonic acid -> GDP + H+ + 5-phosphomevalonate  (cytosol)

93. FA_Synth (rxn30666_c)
   H2O + 7 ATP + 14 NADPH + 8 Acetyl-CoA + 6 H+ -> 14 NADP + 7 ADP + 7 Phosphate + 8 CoA + Palmitate  (cytosol)

94. ubiquinol:O2 oxidoreductase (rxn16346_c), EC 1.10.3.10, 1.10.3.11
   O2 + 2 QH2 -> 2 H2O + 2 Q  (cytosol)

95. Acetyl-Coa Carboxylase (Biotin-Dependent) (rxn34705_c), EC 6.4.1.2
   Carboxybiotin-carboxyl-carrier protein + Acetyl-CoA <-> Holo-[carboxylase] + Malonyl-CoA  (cytosol)
   Genes: slg:SLGD_01229 or slg:SLGD_01230

96. fatty-acyl-CoA synthase (n-C18:0CoA) (rxn09427_c)
   2 NADPH + 3 H+ + Malonyl-CoA + Palmitoyl-CoA -> strcoa + H2O + 2 NADP + CoA + CO2  (cytosol)

97. biotin carboxylase (rxn34708_c), EC 6.3.4.14
   ATP + H2CO3 + Holo-[carboxylase] <-> ADP + Phosphate + H+ + Carboxybiotin-carboxyl-carrier protein  (cytosol)
   Genes: slg:SLGD_01388 or sln:SLUG_13100